Microbial metabolism in diverse environments - Blastomonas fulva (part 1 of 2)
KEGG pathway bfw01120
Organism: Blastomonas fulva (Prokaryotes > Bacteria > Alphaproteobacteria > Blastomonas)
The steps and any description are KEGG's general ones. This genome's genes are matched to them by orthology.
Class: Pathway map

Pentose phosphate pathway, non-oxidative phase, fructose-6P => ribose-5P (module M00007, complete in this genome)
(1) D-Fructose 6-phosphate + D-Glyceraldehyde 3-phosphate <=> D-Erythrose 4-phosphate + D-Xylulose 5-phosphate (R01067, EC 2.2.1.1). Catalysed by transketolase: B5J99_13460.
(2) D-Erythrose 4-phosphate + D-Fructose 6-phosphate <=> Sedoheptulose 7-phosphate + D-Glyceraldehyde 3-phosphate. Sedoheptulose 7-phosphate + D-Glyceraldehyde 3-phosphate <=> D-Erythrose 4-phosphate + D-Fructose 6-phosphate (R08575, EC 2.2.1.2). Catalysed by transaldolase: B5J99_17085.
(3) Sedoheptulose 7-phosphate + D-Glyceraldehyde 3-phosphate <=> D-Ribose 5-phosphate + D-Xylulose 5-phosphate (R01641, EC 2.2.1.1). Catalysed by transketolase: B5J99_13460.
(4) D-Xylulose 5-phosphate <=> D-Ribulose 5-phosphate. D-Ribulose 5-phosphate <=> D-Xylulose 5-phosphate (R01529, EC 5.1.3.1). Catalysed by ribulose-phosphate 3-epimerase: B5J99_11205.
(5) D-Ribulose 5-phosphate <=> D-Ribose 5-phosphate. D-Ribose 5-phosphate <=> D-Ribulose 5-phosphate (R01056, EC 5.3.1.6). Catalysed by ribose 5-phosphate isomerase B: B5J99_02050.

Entner-Doudoroff pathway, glucose-6P => glyceraldehyde-3P + pyruvate (module M00008, complete in this genome)
(1) beta-D-Glucose 6-phosphate <=> D-Glucono-1,5-lactone 6-phosphate. beta-D-Glucose 6-phosphate + NADP+ <=> D-Glucono-1,5-lactone 6-phosphate + NADPH + H+ (R02736, EC 1.1.1.363, 1.1.1.49). Catalysed by glucose-6-phosphate 1-dehydrogenase: B5J99_01970.
(2) D-Glucono-1,5-lactone 6-phosphate <=> 6-Phospho-D-gluconate. D-Glucono-1,5-lactone 6-phosphate + H2O <=> 6-Phospho-D-gluconate (R02035, EC 3.1.1.31). Catalysed by 6-phosphogluconolactonase: B5J99_01975.
(3) 6-Phospho-D-gluconate <=> 2-Dehydro-3-deoxy-6-phospho-D-gluconate. 6-Phospho-D-gluconate <=> 2-Dehydro-3-deoxy-6-phospho-D-gluconate + H2O (R02036, EC 4.2.1.12). Catalysed by phosphogluconate dehydratase: B5J99_01980.
(4) 2-Dehydro-3-deoxy-6-phospho-D-gluconate <=> D-Glyceraldehyde 3-phosphate + Pyruvate (R05605, EC 4.1.2.14). Catalysed by 2-dehydro-3-deoxyphosphogluconate aldolase / (4S)-4-hydroxy-2-oxoglutarate aldolase: B5J99_01990.

Catechol ortho-cleavage, catechol => 3-oxoadipate (module M00568, complete in this genome)
(1) Catechol <=> cis,cis-Muconate. Catechol + Oxygen <=> cis,cis-Muconate (R00817, EC 1.13.11.1). Catalysed by catechol 1,2-dioxygenase: B5J99_01005.
(2) cis,cis-Muconate <=> (S)-5-Oxo-2,5-dihydrofuran-2-acetate (R06989, EC 5.5.1.1). Catalysed by muconate cycloisomerase: B5J99_01015.
(3) (S)-5-Oxo-2,5-dihydrofuran-2-acetate <=> 2-Oxo-2,3-dihydrofuran-5-acetate (R06990, EC 5.3.3.4). Catalysed by muconolactone D-isomerase: B5J99_01010.
(4) 2-Oxo-2,3-dihydrofuran-5-acetate <=> 3-Oxoadipate. 2-Oxo-2,3-dihydrofuran-5-acetate + H2O <=> 3-Oxoadipate (R02991, EC 3.1.1.24). Catalysed by 3-oxoadipate enol-lactonase: B5J99_00975.

Assimilatory nitrate reduction, nitrate => ammonia (module M00531, complete in this genome)
(1) Nitrate <=> Nitrite. Nitrite + Acceptor + H2O <=> Nitrate + Reduced acceptor (R00798, EC 1.7.99.-). Catalysed by assimilatory nitrate reductase catalytic subunit: B5J99_01160.
(2) Nitrite <=> Ammonia. Ammonia + 3 NAD+ + 2 H2O <=> Nitrite + 3 NADH + 3 H+ (R00787, EC 1.7.1.4). Catalysed by nitrite reductase [NAD(P)H] small subunit: B5J99_01165; nitrite reductase [NAD(P)H] large subunit: B5J99_01170. Alternatively: Ammonia + 3 NADP+ + 2 H2O <=> Nitrite + 3 NADPH + 3 H+ (R00789, EC 1.7.1.4). Catalysed by nitrite reductase [NAD(P)H] small subunit: B5J99_01165; nitrite reductase [NAD(P)H] large subunit: B5J99_01170.

CAM (Crassulacean acid metabolism), dark (module M00168, complete in this genome)
(1) Phosphoenolpyruvate + CO2 <=> Oxaloacetate. Orthophosphate + Oxaloacetate <=> H2O + Phosphoenolpyruvate + CO2 (R00345, EC 4.1.1.31). Catalysed by phosphoenolpyruvate carboxylase: B5J99_18610.
(2) Oxaloacetate <=> (S)-Malate. (S)-Malate + NAD+ <=> Oxaloacetate + NADH + H+ (R00342, EC 1.1.1.37). Catalysed by malate dehydrogenase: B5J99_17510.

CAM (Crassulacean acid metabolism), light (module M00169, complete in this genome)
(1) (S)-Malate <=> Pyruvate + CO2. (S)-Malate + NADP+ <=> Pyruvate + CO2 + NADPH + H+ (R00216, EC 1.1.1.40). Catalysed by malate dehydrogenase (oxaloacetate-decarboxylating)(NADP+): B5J99_05200.
(2) Pyruvate <=> Phosphoenolpyruvate. ATP + Pyruvate + Orthophosphate <=> AMP + Phosphoenolpyruvate + Diphosphate (R00206, EC 2.7.9.1). Catalysed by pyruvate, orthophosphate dikinase: B5J99_18405.

Reductive pentose phosphate cycle (Calvin cycle) (module M00165, partly present)
(1) CO2 + D-Ribulose 1,5-bisphosphate <=> 3-Phospho-D-glycerate. Reaction R00024. No gene is listed for this step.
(2) 3-Phospho-D-glycerate <=> 3-Phospho-D-glyceroyl phosphate. ATP + 3-Phospho-D-glycerate <=> ADP + 3-Phospho-D-glyceroyl phosphate (R01512, EC 2.7.2.3). Catalysed by phosphoglycerate kinase: B5J99_13470.
(3) 3-Phospho-D-glyceroyl phosphate <=> D-Glyceraldehyde 3-phosphate. D-Glyceraldehyde 3-phosphate + Orthophosphate + NAD+ <=> 3-Phospho-D-glyceroyl phosphate + NADH + H+ (R01061, EC 1.2.1.12). Catalysed by glyceraldehyde 3-phosphate dehydrogenase (phosphorylating): B5J99_13465.
(4) D-Glyceraldehyde 3-phosphate <=> Glycerone phosphate (R01015, EC 5.3.1.1). Catalysed by triosephosphate isomerase (TIM): B5J99_12270.
(5) D-Glyceraldehyde 3-phosphate + Glycerone phosphate <=> D-Fructose 1,6-bisphosphate. D-Fructose 1,6-bisphosphate <=> Glycerone phosphate + D-Glyceraldehyde 3-phosphate (R01068, EC 4.1.2.13). Catalysed by fructose-bisphosphate aldolase, class I: B5J99_13475.
(6) D-Fructose 1,6-bisphosphate <=> D-Fructose 6-phosphate. D-Fructose 1,6-bisphosphate + H2O <=> D-Fructose 6-phosphate + Orthophosphate (R00762, EC 3.1.3.11). Catalysed by fructose-1,6-bisphosphatase II / sedoheptulose-1,7-bisphosphatase: B5J99_11785.
(7) D-Fructose 6-phosphate + D-Glyceraldehyde 3-phosphate <=> D-Erythrose 4-phosphate + D-Xylulose 5-phosphate. Reaction R01067 (B5J99_13460), as in step 1 of module M00007.
(8) D-Erythrose 4-phosphate + Glycerone phosphate <=> Sedoheptulose 1,7-bisphosphate. Sedoheptulose 1,7-bisphosphate <=> Glycerone phosphate + D-Erythrose 4-phosphate (R01829, EC 4.1.2.13). Catalysed by fructose-bisphosphate aldolase, class I: B5J99_13475.
(9) From the product of step 7: D-Erythrose 4-phosphate + D-Fructose 6-phosphate <=> Sedoheptulose 7-phosphate + D-Glyceraldehyde 3-phosphate. Reaction R08575 (B5J99_17085), as in step 2 of module M00007.
(10) From the product of step 8: Sedoheptulose 1,7-bisphosphate <=> Sedoheptulose 7-phosphate. Sedoheptulose 1,7-bisphosphate + H2O <=> Sedoheptulose 7-phosphate + Orthophosphate (R01845, EC 3.1.3.11, 3.1.3.37). Catalysed by fructose-1,6-bisphosphatase II / sedoheptulose-1,7-bisphosphatase: B5J99_11785.
(11) Sedoheptulose 7-phosphate + D-Glyceraldehyde 3-phosphate <=> D-Ribose 5-phosphate + D-Xylulose 5-phosphate. Reaction R01641 (B5J99_13460), as in step 3 of module M00007.
(12) D-Ribose 5-phosphate <=> D-Ribulose 5-phosphate. Reaction R01056 (B5J99_02050), as in step 5 of module M00007.
(13) From the product of step 11: D-Xylulose 5-phosphate <=> D-Ribulose 5-phosphate. Reaction R01529 (B5J99_11205), as in step 4 of module M00007.
(14) D-Ribulose 5-phosphate <=> D-Ribulose 1,5-bisphosphate. Reaction R01523. No gene is listed for this step.

3-Hydroxypropionate bi-cycle (module M00376, partly present)
(1) Acetyl-CoA <=> Malonyl-CoA. ATP + Acetyl-CoA + HCO3- <=> ADP + Orthophosphate + Malonyl-CoA (R00742, EC 6.4.1.2). Catalysed by acetyl-CoA carboxylase, biotin carboxylase subunit: B5J99_04385; acetyl-CoA carboxylase carboxyl transferase subunit alpha: B5J99_14555; acetyl-CoA carboxylase carboxyl transferase subunit beta: B5J99_07475; acetyl-CoA carboxylase biotin carboxyl carrier protein: B5J99_04380.
(2) Malonyl-CoA <=> 3-Oxopropanoate. 3-Oxopropanoate + CoA + NADP+ <=> Malonyl-CoA + NADPH + H+ (R00740, EC 1.2.1.75). Catalysed by malonyl-CoA reductase / 3-hydroxypropionate dehydrogenase (NADP+): B5J99_04270.
(3) 3-Oxopropanoate <=> 3-Hydroxypropanoate. 3-Hydroxypropanoate + NADP+ <=> 3-Oxopropanoate + NADPH + H+ (R09289, EC 1.1.1.298). Catalysed by malonyl-CoA reductase / 3-hydroxypropionate dehydrogenase (NADP+): B5J99_04270.
(4) 3-Hydroxypropanoate <=> 3-Hydroxypropionyl-CoA. 3-Hydroxypropionyl-CoA + Diphosphate + AMP <=> 3-Hydroxypropanoate + CoA + ATP (R09286, EC 6.2.1.36). Catalysed by acrylyl-CoA reductase (NADPH) / 3-hydroxypropionyl-CoA dehydratase / 3-hydroxypropionyl-CoA synthetase: B5J99_04275.
(5) 3-Hydroxypropionyl-CoA <=> Propenoyl-CoA. 3-Hydroxypropionyl-CoA <=> Propenoyl-CoA + H2O (R03045, EC 4.2.1.116, 4.2.1.17). Catalysed by enoyl-CoA hydratase: B5J99_16795; acrylyl-CoA reductase (NADPH) / 3-hydroxypropionyl-CoA dehydratase / 3-hydroxypropionyl-CoA synthetase: B5J99_04275.
(6) Propenoyl-CoA <=> Propanoyl-CoA. Propanoyl-CoA + NADP+ <=> Propenoyl-CoA + NADPH + H+ (R00919, EC 1.3.1.84, 1.3.1.-). Catalysed by acrylyl-CoA reductase (NADPH) / 3-hydroxypropionyl-CoA dehydratase / 3-hydroxypropionyl-CoA synthetase: B5J99_04275; acrylyl-CoA reductase (NADPH): B5J99_13140.
(7) Propanoyl-CoA <=> (S)-Methylmalonyl-CoA. ATP + Propanoyl-CoA + HCO3- <=> ADP + Orthophosphate + (S)-Methylmalonyl-CoA (R01859, EC 6.4.1.3). Catalysed by propionyl-CoA carboxylase alpha subunit: B5J99_14415; propionyl-CoA carboxylase beta subunit: B5J99_14385.
(8) (S)-Methylmalonyl-CoA <=> (R)-Methylmalonyl-CoA. (R)-Methylmalonyl-CoA <=> (S)-Methylmalonyl-CoA (R02765, EC 5.1.99.1). Catalysed by methylmalonyl-CoA/ethylmalonyl-CoA epimerase: B5J99_14390.
(9) (R)-Methylmalonyl-CoA <=> Succinyl-CoA (R00833, EC 5.4.99.2). Catalysed by methylmalonyl-CoA mutase: B5J99_14400.
(10) Succinyl-CoA <=> Succinate. Reaction R00406. No gene is listed for this step.
(11) Succinate <=> Fumarate. Quinone + Succinate <=> Hydroquinone + Fumarate (R02164, EC 1.3.5.1). Catalysed by succinate dehydrogenase flavoprotein subunit: B5J99_01790; succinate dehydrogenase iron-sulfur subunit: B5J99_09600; succinate dehydrogenase cytochrome b subunit: B5J99_01800; succinate dehydrogenase membrane anchor subunit: B5J99_01795.
(12) Fumarate <=> (S)-Malate. (S)-Malate <=> Fumarate + H2O (R01082, EC 4.2.1.2). Catalysed by fumarate hydratase, class I: B5J99_01855; fumarate hydratase, class II: B5J99_14885.
(13) (S)-Malate <=> L-Malyl-CoA. Reaction R00406. No gene is listed for this step.
(14) L-Malyl-CoA <=> Acetyl-CoA + Glyoxylate. Reaction R00473. No gene is listed for this step.
(15) From the product of step 6: Propanoyl-CoA <=> L-erythro-3-Methylmalyl-CoA. Reaction R00934. No gene is listed for this step.
(16) L-erythro-3-Methylmalyl-CoA <=> 2-Methylfumaryl-CoA. Reaction R05076. No gene is listed for this step.
(17) 2-Methylfumaryl-CoA <=> 3-Methylfumaryl-CoA. Reaction R09283. No gene is listed for this step.
(18) 3-Methylfumaryl-CoA <=> (3S)-Citramalyl-CoA. Reaction R09282. No gene is listed for this step.
(19) (3S)-Citramalyl-CoA <=> Acetyl-CoA + Pyruvate. Reaction R00237. No gene is listed for this step.

Reductive citrate cycle (Arnon-Buchanan cycle) (module M00173, partly present)
(1) Acetyl-CoA <=> Pyruvate. 2 Reduced ferredoxin + Acetyl-CoA + CO2 + 2 H+ <=> 2 Oxidized ferredoxin + Pyruvate + CoA (R01196, EC 1.2.7.11). Catalysed by 2-oxoglutarate/2-oxoacid ferredoxin oxidoreductase subunit alpha: B5J99_11565; 2-oxoglutarate/2-oxoacid ferredoxin oxidoreductase subunit beta: B5J99_11570.
(2) Pyruvate <=> Phosphoenolpyruvate. Reaction R00206 (B5J99_18405), as in step 2 of module M00169.
(3) Phosphoenolpyruvate <=> Oxaloacetate. Reaction R00345 (B5J99_18610), as in step 1 of module M00168.
(4) Oxaloacetate <=> (S)-Malate. Reaction R00342 (B5J99_17510), as in step 2 of module M00168.
(5) (S)-Malate <=> Fumarate. Reaction R01082 (B5J99_01855, B5J99_14885), as in step 12 of module M00376.
(6) Fumarate <=> Succinate. Reaction R02164 (B5J99_01790, B5J99_09600, B5J99_01800, B5J99_01795), as in step 11 of module M00376.
(7) Succinate <=> Succinyl-CoA. ATP + Succinate + CoA <=> ADP + Orthophosphate + Succinyl-CoA (R00405, EC 6.2.1.5). Catalysed by succinyl-CoA synthetase alpha subunit: B5J99_17520; succinyl-CoA synthetase beta subunit: B5J99_11180.
(8) Succinyl-CoA <=> 2-Oxoglutarate. 2 Reduced ferredoxin + Succinyl-CoA + CO2 + 2 H+ <=> 2 Oxidized ferredoxin + 2-Oxoglutarate + CoA (R01197, EC 1.2.7.11, 1.2.7.3). Catalysed by 2-oxoglutarate/2-oxoacid ferredoxin oxidoreductase subunit alpha: B5J99_11565; 2-oxoglutarate/2-oxoacid ferredoxin oxidoreductase subunit beta: B5J99_11570.
(9) 2-Oxoglutarate <=> Isocitrate. Isocitrate + NADP+ <=> 2-Oxoglutarate + CO2 + NADPH + H+ (R00267, EC 1.1.1.42). Catalysed by isocitrate dehydrogenase: B5J99_16445.
(10) Isocitrate <=> cis-Aconitate. Isocitrate <=> cis-Aconitate + H2O (R01900, EC 4.2.1.3). Catalysed by aconitate hydratase A / 2-methylisocitrate dehydratase: B5J99_04855.
(11) cis-Aconitate <=> Citrate. Citrate <=> cis-Aconitate + H2O (R01325, EC 4.2.1.3). Catalysed by aconitate hydratase A / 2-methylisocitrate dehydratase: B5J99_04855.
(12) Citrate <=> (3S)-Citryl-CoA. Reaction R01322. No gene is listed for this step.
(13) (3S)-Citryl-CoA <=> Oxaloacetate + Acetyl-CoA. Reaction R00354. No gene is listed for this step.

Pentose phosphate pathway (Pentose phosphate cycle) (module M00004, partly present)
(1) beta-D-Glucose 6-phosphate <=> D-Glucono-1,5-lactone 6-phosphate. Reaction R02736 (B5J99_01970), as in step 1 of module M00008. Alternatively: beta-D-Glucose 6-phosphate + NAD+ <=> D-Glucono-1,5-lactone 6-phosphate + NADH + H+ (R10907, EC 1.1.1.363). Catalysed by glucose-6-phosphate 1-dehydrogenase: B5J99_01970.
(2) D-Glucono-1,5-lactone 6-phosphate <=> 6-Phospho-D-gluconate. Reaction R02035 (B5J99_01975), as in step 2 of module M00008.
(3) 6-Phospho-D-gluconate <=> D-Ribulose 5-phosphate. Reaction R01528 or R10221. No gene is listed for this step.
(4) D-Ribulose 5-phosphate <=> D-Xylulose 5-phosphate. Reaction R01529 (B5J99_11205), as in step 4 of module M00007.
(5) From the product of step 3: D-Ribulose 5-phosphate <=> D-Ribose 5-phosphate. Reaction R01056 (B5J99_02050), as in step 5 of module M00007.
(6) D-Ribose 5-phosphate + D-Xylulose 5-phosphate <=> Sedoheptulose 7-phosphate + D-Glyceraldehyde 3-phosphate. Reaction R01641 (B5J99_13460), as in step 3 of module M00007.
(7) Sedoheptulose 7-phosphate + D-Glyceraldehyde 3-phosphate <=> D-Erythrose 4-phosphate + D-Fructose 6-phosphate. Reaction R08575 (B5J99_17085), as in step 2 of module M00007.
(8) D-Erythrose 4-phosphate + D-Xylulose 5-phosphate <=> D-Fructose 6-phosphate + D-Glyceraldehyde 3-phosphate. Reaction R01067 (B5J99_13460), as in step 1 of module M00007.
(9) D-Fructose 6-phosphate <=> alpha-D-Glucose 6-phosphate. alpha-D-Glucose 6-phosphate <=> D-Fructose 6-phosphate (R13199, EC 5.3.1.9). Catalysed by glucose-6-phosphate isomerase: B5J99_14370.
(10) alpha-D-Glucose 6-phosphate <=> beta-D-Glucose 6-phosphate (R02739, EC 5.3.1.9). Catalysed by glucose-6-phosphate isomerase: B5J99_14370.

Benzoate degradation, benzoate => catechol / methylbenzoate => methylcatechol (module M00551, partly present)
(1) Benzoate <=> (1R,6S)-1,6-Dihydroxycyclohexa-2,4-diene-1-carboxylate. Benzoate + NADH + H+ + Oxygen <=> (1R,6S)-1,6-Dihydroxycyclohexa-2,4-diene-1-carboxylate + NAD+ (R05621, EC 1.14.12.10). Catalysed by benzoate/toluate 1,2-dioxygenase subunit alpha: B5J99_01000, B5J99_08175; benzoate/toluate 1,2-dioxygenase subunit beta: B5J99_00995, B5J99_08180.
(2) (1R,6S)-1,6-Dihydroxycyclohexa-2,4-diene-1-carboxylate <=> Catechol. (1R,6S)-1,6-Dihydroxycyclohexa-2,4-diene-1-carboxylate + NAD+ <=> Catechol + NADH + CO2 + H+ (R00813, EC 1.3.1.25). Catalysed by dihydroxycyclohexadiene carboxylate dehydrogenase: benD (B5J99_00990).
(3) New starting compound: Toluate <=> cis-1,2-Dihydroxy-4-methylcyclohexa-3,5-diene-1-carboxylate. Toluate + Oxygen + NADH + H+ <=> cis-1,2-Dihydroxy-4-methylcyclohexa-3,5-diene-1-carboxylate + NAD+ (R05290, EC 1.14.12.-). Catalysed by benzoate/toluate 1,2-dioxygenase subunit alpha: B5J99_01000, B5J99_08175; benzoate/toluate 1,2-dioxygenase subunit beta: B5J99_00995, B5J99_08180.
(4) cis-1,2-Dihydroxy-4-methylcyclohexa-3,5-diene-1-carboxylate <=> 4-Methylcatechol. cis-1,2-Dihydroxy-4-methylcyclohexa-3,5-diene-1-carboxylate + NAD+ <=> 4-Methylcatechol + CO2 + NADH + H+ (R05292, EC 1.3.1.67). Catalysed by dihydroxycyclohexadiene carboxylate dehydrogenase: benD.
(5) New starting compound: o-Toluate <=> 1,2-Dihydroxy-6-methylcyclohexa-3,5-dienecarboxylate. o-Toluate + Oxygen + NADH + H+ <=> 1,2-Dihydroxy-6-methylcyclohexa-3,5-dienecarboxylate + NAD+ (R05428, EC 1.14.12.-). Catalysed by benzoate/toluate 1,2-dioxygenase subunit alpha: B5J99_01000, B5J99_08175; benzoate/toluate 1,2-dioxygenase subunit beta: B5J99_00995, B5J99_08180.
(6) 1,2-Dihydroxy-6-methylcyclohexa-3,5-dienecarboxylate <=> 2,3-Dihydroxytoluene. 1,2-Dihydroxy-6-methylcyclohexa-3,5-dienecarboxylate + NAD+ <=> 2,3-Dihydroxytoluene + NADH + CO2 + H+ (R05314, EC 1.3.1.68). Catalysed by dihydroxycyclohexadiene carboxylate dehydrogenase: benD.
(7) New starting compound: m-Methylbenzoate <=> 1,6-Dihydroxy-5-methylcyclohexa-2,4-dienecarboxylate. m-Methylbenzoate + NADH + Oxygen + H+ <=> 1,6-Dihydroxy-5-methylcyclohexa-2,4-dienecarboxylate + NAD+ (R05665, EC 1.14.12.-). Catalysed by benzoate/toluate 1,2-dioxygenase subunit alpha: B5J99_01000, B5J99_08175; benzoate/toluate 1,2-dioxygenase subunit beta: B5J99_00995, B5J99_08180.
(8) 1,6-Dihydroxy-5-methylcyclohexa-2,4-dienecarboxylate <=> 2,3-Dihydroxytoluene. 1,6-Dihydroxy-5-methylcyclohexa-2,4-dienecarboxylate + NAD+ <=> 2,3-Dihydroxytoluene + CO2 + NADH + H+ (R05309, EC 1.3.1.-). Catalysed by dihydroxycyclohexadiene carboxylate dehydrogenase: benD.

Phenylacetate degradation, phenylaxetate => acetyl-CoA/succinyl-CoA (module M00878, partly present)
(1) Phenylacetic acid <=> Phenylacetyl-CoA. ATP + Phenylacetic acid + CoA <=> AMP + Diphosphate + Phenylacetyl-CoA (R02539, EC 6.2.1.30). Catalysed by phenylacetate-CoA ligase: B5J99_05675.
(2) Phenylacetyl-CoA <=> 2-(1,2-Epoxy-1,2-dihydrophenyl)acetyl-CoA. Reaction R09838. No gene is listed for this step.
(3) 2-(1,2-Epoxy-1,2-dihydrophenyl)acetyl-CoA <=> 2-Oxepin-2(3H)-ylideneacetyl-CoA (R09837, EC 5.3.3.18). Catalysed by 2-(1,2-epoxy-1,2-dihydrophenyl)acetyl-CoA isomerase: B5J99_14395.
(4) 2-Oxepin-2(3H)-ylideneacetyl-CoA <=> 3-Oxo-5,6-dehydrosuberyl-CoA semialdehyde. Reaction R09836. No gene is listed for this step.
(5) 3-Oxo-5,6-dehydrosuberyl-CoA semialdehyde <=> 3-Oxo-5,6-dehydrosuberyl-CoA. Reaction R09820. No gene is listed for this step.
(6) 3-Oxo-5,6-dehydrosuberyl-CoA <=> 5-Carboxy-2-pentenoyl-CoA. 3-Oxo-5,6-dehydrosuberyl-CoA + CoA <=> 5-Carboxy-2-pentenoyl-CoA + Acetyl-CoA (R09839, EC 2.3.1.223). Catalysed by 2-(1,2-epoxy-1,2-dihydrophenyl)acetyl-CoA isomerase: B5J99_14395.
(7) 5-Carboxy-2-pentenoyl-CoA <=> (3S)-3-Hydroxyadipyl-CoA. 5-Carboxy-2-pentenoyl-CoA + H2O <=> (3S)-3-Hydroxyadipyl-CoA (R06942, EC 4.2.1.17). Catalysed by enoyl-CoA hydratase: B5J99_16795.
(8) (3S)-3-Hydroxyadipyl-CoA <=> 3-Oxoadipyl-CoA. (3S)-3-Hydroxyadipyl-CoA + NAD+ <=> 3-Oxoadipyl-CoA + NADH + H+ (R06941, EC 1.1.1.157). Catalysed by 3-hydroxybutyryl-CoA dehydrogenase: B5J99_17255.
(9) 3-Oxoadipyl-CoA <=> Succinyl-CoA. Succinyl-CoA + Acetyl-CoA <=> CoA + 3-Oxoadipyl-CoA (R00829, EC 2.3.1.16, 2.3.1.174). Catalysed by acetyl-CoA acyltransferase: B5J99_13750, B5J99_16980; 3-oxoadipyl-CoA thiolase: B5J99_00970, B5J99_14170.

Assimilatory sulfate reduction, sulfate => H2S (module M00176, partly present)
(1) Sulfate <=> Adenylyl sulfate. ATP + Sulfate <=> Diphosphate + Adenylyl sulfate (R00529, EC 2.7.7.4). Catalysed by bifunctional enzyme CysN/CysC: B5J99_16045; sulfate adenylyltransferase subunit 2: B5J99_16040.
(2) Adenylyl sulfate <=> 3'-Phosphoadenylyl sulfate. ATP + Adenylyl sulfate <=> ADP + 3'-Phosphoadenylyl sulfate (R00509, EC 2.7.1.25). Catalysed by bifunctional enzyme CysN/CysC: B5J99_16045.
(3) 3'-Phosphoadenylyl sulfate <=> Sulfite. Thioredoxin + 3'-Phosphoadenylyl sulfate <=> Thioredoxin disulfide + Sulfite + Adenosine 3',5'-bisphosphate (R02021, EC 1.8.4.8). Catalysed by phosphoadenosine phosphosulfate reductase: B5J99_02595.
(4) Sulfite <=> Hydrogen sulfide. Hydrogen sulfide + 3 NADP+ + 3 H2O <=> Sulfite + 3 NADPH + 3 H+ (R00858, EC 1.8.1.2). Catalysed by sulfite reductase (NADPH) hemoprotein beta-component: B5J99_02585.

Galacturonate degradation, bacteria, galacturonate => pyruvate + glyceraldehyde-3P (module M00631, partly present)
(1) D-Galacturonate <=> D-Tagaturonate (R01983, EC 5.3.1.12). Catalysed by glucuronate isomerase: B5J99_09785.
(2) D-Tagaturonate <=> D-Altronate. Reaction R02555. No gene is listed for this step.
(3) D-Altronate <=> 2-Dehydro-3-deoxy-D-gluconate. D-Altronate <=> 2-Dehydro-3-deoxy-D-gluconate + H2O (R01540, EC 4.2.1.7). Catalysed by altronate hydrolase: B5J99_18615.
(4) 2-Dehydro-3-deoxy-D-gluconate <=> 2-Dehydro-3-deoxy-6-phospho-D-gluconate. ATP + 2-Dehydro-3-deoxy-D-gluconate <=> ADP + 2-Dehydro-3-deoxy-6-phospho-D-gluconate (R01541, EC 2.7.1.45). Catalysed by 2-dehydro-3-deoxygluconokinase: B5J99_07410.
(5) 2-Dehydro-3-deoxy-6-phospho-D-gluconate <=> Pyruvate + D-Glyceraldehyde 3-phosphate. Reaction R05605 (B5J99_01990), as in step 4 of module M00008.

Further reactions
- Crotonoyl-CoA <=> (S)-3-Hydroxybutanoyl-CoA. (S)-3-Hydroxybutanoyl-CoA <=> Crotonoyl-CoA + H2O (R03026, EC 4.2.1.17). Catalysed by enoyl-CoA hydratase: B5J99_16795.
- (S)-3-Hydroxybutanoyl-CoA <=> Acetoacetyl-CoA. (S)-3-Hydroxybutanoyl-CoA + NAD+ <=> Acetoacetyl-CoA + NADH + H+ (R01975, EC 1.1.1.35). Catalysed by 3-hydroxyacyl-CoA dehydrogenase: B5J99_14960.
- Acetoacetyl-CoA <=> Acetyl-CoA. 2 Acetyl-CoA <=> CoA + Acetoacetyl-CoA (R00238, EC 2.3.1.16, 2.3.1.9). Catalysed by acetyl-CoA C-acetyltransferase: B5J99_03195, B5J99_13285, B5J99_13750, B5J99_14430, B5J99_15280, B5J99_16980, B5J99_17630.
- 2-Hydroxymuconate <=> gamma-Oxalocrotonate (R03966, EC 5.3.2.6). Catalysed by 4-oxalocrotonate tautomerase: B5J99_01320.
- 2-Hydroxy-2,4-pentadienoate <=> 4-Hydroxy-2-oxopentanoate. 2-Hydroxy-2,4-pentadienoate + H2O <=> 4-Hydroxy-2-oxopentanoate (R02601, EC 4.2.1.80). Catalysed by 2-keto-4-pentenoate hydratase: B5J99_07390.
- 2-Hydroxy-5-methyl-cis,cis-muconate <=> 2-Oxo-5-methyl-cis-muconate (R05389, EC 5.3.2.6). Catalysed by 4-oxalocrotonate tautomerase: B5J99_01320.
- Acetoacetyl-CoA <=> (R)-3-Hydroxybutanoyl-CoA. (R)-3-Hydroxybutanoyl-CoA + NADP+ <=> Acetoacetyl-CoA + NADPH + H+ (R01977, EC 1.1.1.36). Catalysed by acetoacetyl-CoA reductase: B5J99_06015.
- (2S)-Ethylmalonyl-CoA <=> (2R)-Ethylmalonyl-CoA (R09979, EC 5.1.99.1). Catalysed by methylmalonyl-CoA/ethylmalonyl-CoA epimerase: B5J99_14390.
- Oxaloacetate + Acetyl-CoA <=> Citrate. Citrate + CoA <=> Acetyl-CoA + H2O + Oxaloacetate (R00351, EC 2.3.3.1). Catalysed by citrate synthase: B5J99_07125, B5J99_16405.
- Isocitrate <=> Oxalosuccinate. Isocitrate + NADP+ <=> Oxalosuccinate + NADPH + H+ (R01899, EC 1.1.1.42). Catalysed by isocitrate dehydrogenase: B5J99_16445.
- Oxalosuccinate <=> 2-Oxoglutarate. Oxalosuccinate <=> 2-Oxoglutarate + CO2 (R00268, EC 1.1.1.42). Catalysed by isocitrate dehydrogenase: B5J99_16445.
- 2-Oxoglutarate <=> L-Glutamate. L-Glutamate + NADP+ + H2O <=> 2-Oxoglutarate + Ammonia + NADPH + H+ (R00248, EC 1.4.1.13, 1.4.1.4). Catalysed by glutamate dehydrogenase (NADP+): B5J99_00330; glutamate synthase (NADPH) large chain: B5J99_04800; glutamate synthase (NADPH) small chain: B5J99_04805.
- 5-Oxopentanoate <=> Glutarate. 5-Oxopentanoate + NAD+ + H2O <=> Glutarate + NADH + H+ (R02401, EC 1.2.1.20). Catalysed by succinate-semialdehyde dehydrogenase / glutarate-semialdehyde dehydrogenase: B5J99_08265, B5J99_09760.
- Glutaryl-CoA <=> Crotonoyl-CoA. Glutaryl-CoA + Electron-transferring flavoprotein <=> Crotonoyl-CoA + Reduced electron-transferring flavoprotein + CO2 (R02488, EC 1.3.8.6). Catalysed by glutaryl-CoA dehydrogenase: B5J99_01625, B5J99_12480.
- L-Lysine <=> D-Lysine (R00460, EC 5.1.1.10). Catalysed by amino-acid racemase: B5J99_07225.
- L-2-Aminoadipate 6-semialdehyde <=> L-2-Aminoadipate (R13037). Catalysed by L-aminoadipate-semialdehyde dehydrogenase: B5J99_09580.
- Glycine <=> L-Serine. 5,10-Methylenetetrahydrofolate + Glycine + H2O <=> Tetrahydrofolate + L-Serine (R00945, EC 2.1.2.1). Catalysed by glycine hydroxymethyltransferase: glyA (B5J99_02055), B5J99_07975.
- Hydroxypyruvate <=> D-Glycerate. D-Glycerate + NAD+ <=> Hydroxypyruvate + NADH + H+ (R01388, EC 1.1.1.26). Catalysed by glyoxylate reductase: B5J99_15630.
- 2-Phospho-D-glycerate <=> Phosphoenolpyruvate. 2-Phospho-D-glycerate <=> Phosphoenolpyruvate + H2O (R00658, EC 4.2.1.11). Catalysed by enolase 1/2/3: B5J99_12105.
- trans-Cinnamate <=> cis-3-(3-Carboxyethenyl)-3,5-cyclohexadiene-1,2-diol. trans-Cinnamate + Oxygen + NADH + H+ <=> cis-3-(3-Carboxyethenyl)-3,5-cyclohexadiene-1,2-diol + NAD+ (R06783, EC 1.14.12.19). Catalysed by 3-phenylpropionate/trans-cinnamate dioxygenase ferredoxin reductase component: B5J99_10815; 3-phenylpropionate/trans-cinnamate dioxygenase ferredoxin component: B5J99_04600, B5J99_12850.
- trans-3-Hydroxycinnamate <=> trans-2,3-Dihydroxycinnamate. trans-3-Hydroxycinnamate + Oxygen + NADH + H+ <=> trans-2,3-Dihydroxycinnamate + H2O + NAD+ (R06787, EC 1.14.13.127). Catalysed by 3-(3-hydroxy-phenyl)propionate hydroxylase: B5J99_06510.
- Acetate <=> Acetyl-CoA. ATP + Acetate + CoA <=> AMP + Diphosphate + Acetyl-CoA (R00235, EC 6.2.1.1). Catalysed by acetyl-CoA synthetase: B5J99_01905, B5J99_13090, B5J99_15295.
- Formate + Tetrahydrofolate <=> 10-Formyltetrahydrofolate. Tetrahydrofolate + Formate + ATP <=> ADP + Orthophosphate + 10-Formyltetrahydrofolate (R00943, EC 6.3.4.3). Catalysed by formate--tetrahydrofolate ligase: B5J99_06675.
- 10-Formyltetrahydrofolate <=> 5,10-Methenyltetrahydrofolate. 5,10-Methenyltetrahydrofolate + H2O <=> 10-Formyltetrahydrofolate + H+ (R01655, EC 3.5.4.9). Catalysed by methylenetetrahydrofolate dehydrogenase (NADP+) / methenyltetrahydrofolate cyclohydrolase: B5J99_06815.
- 5,10-Methenyltetrahydrofolate <=> 5,10-Methylenetetrahydrofolate. 5,10-Methylenetetrahydrofolate + NADP+ <=> 5,10-Methenyltetrahydrofolate + NADPH (R01220, EC 1.5.1.5). Catalysed by methylenetetrahydrofolate dehydrogenase (NADP+) / methenyltetrahydrofolate cyclohydrolase: B5J99_06815.
- 5,10-Methylenetetrahydrofolate <=> 5-Methyltetrahydrofolate. 5-Methyltetrahydrofolate + NAD+ <=> 5,10-Methylenetetrahydrofolate + NADH + H+ (R07168, EC 1.5.1.54). Catalysed by methylenetetrahydrofolate reductase (NADH): B5J99_03390.
- Maleamate <=> Maleic acid. Maleic acid + Ammonia <=> Maleamate + H2O (R03540, EC 3.5.1.107). Catalysed by maleamate amidohydrolase: B5J99_02785, B5J99_05545.
- Maleic acid <=> Fumarate (R01087, EC 5.2.1.1). Catalysed by maleate isomerase: B5J99_06515.
- (2R)-3-Sulfolactate <=> 3-Sulfopyruvate. (2R)-3-Sulfolactate + NAD+ <=> 3-Sulfopyruvate + NADH + H+ (R07136, EC 1.1.1.37). Catalysed by malate dehydrogenase: B5J99_17510.
- L-Aspartate <=> 4-Phospho-L-aspartate. ATP + L-Aspartate <=> ADP + 4-Phospho-L-aspartate (R00480, EC 2.7.2.4). Catalysed by aspartate kinase: B5J99_02660.
- 4-Phospho-L-aspartate <=> L-Aspartate 4-semialdehyde. L-Aspartate 4-semialdehyde + Orthophosphate + NADP+ <=> 4-Phospho-L-aspartate + NADPH + H+ (R02291, EC 1.2.1.11). Catalysed by aspartate-semialdehyde dehydrogenase: B5J99_10405.
- 2-Hydroxy-5-carboxymethylmuconate semialdehyde <=> 5-Carboxymethyl-2-hydroxymuconate. 2-Hydroxy-5-carboxymethylmuconate semialdehyde + NAD+ + H2O <=> 5-Carboxymethyl-2-hydroxymuconate + NADH + H+ (R04418, EC 1.1.1.312). Catalysed by 2-hydroxy-4-carboxymuconate semialdehyde hemiacetal dehydrogenase: B5J99_08420.
- 2-Hydroxycyclohexane-1-carbonyl-CoA <=> 2-Oxocyclohexane-1-carbonyl-CoA. 2-Hydroxycyclohexane-1-carbonyl-CoA + NAD+ <=> 2-Oxocyclohexane-1-carbonyl-CoA + NADH + H+ (R05582, EC 1.1.1.-). Catalysed by 2-hydroxycyclohexanecarboxyl-CoA dehydrogenase: B5J99_12955.
- 3-Oxopropanoate <=> Acetyl-CoA. 3-Oxopropanoate + CoA + NAD+ <=> Acetyl-CoA + CO2 + NADH + H+ (R00705, EC 1.2.1.18, 1.2.1.27). Catalysed by malonate-semialdehyde dehydrogenase (acetylating) / methylmalonate-semialdehyde dehydrogenase: B5J99_13075, B5J99_17550.
- 3-Oxopropanoate <=> Acetyl-CoA. 3-Oxopropanoate + CoA + NADP+ <=> Acetyl-CoA + CO2 + NADPH + H+ (R00706, EC 1.2.1.18). Catalysed by malonate-semialdehyde dehydrogenase (acetylating) / methylmalonate-semialdehyde dehydrogenase: B5J99_13075, B5J99_17550.
- Oxaloacetate <=> Phosphoenolpyruvate. ATP + Oxaloacetate <=> ADP + Phosphoenolpyruvate + CO2 (R00341, EC 4.1.1.49). Catalysed by phosphoenolpyruvate carboxykinase (ATP): B5J99_17370.
- 3-(Methylthio)propanoyl-CoA <=> 3-(Methylthio)acryloyl-CoA. 3-(Methylthio)propanoyl-CoA + Acceptor <=> 3-(Methylthio)acryloyl-CoA + Reduced acceptor (R11130, EC 1.3.99.41). Catalysed by 3-(methylsulfanyl)propanoyl-CoA dehydrogenase: B5J99_04035, B5J99_10095.
- Thiosulfate <=> Tetrathionate. 2 Thiosulfate + 2 Ferricytochrome c <=> Tetrathionate + 2 Ferrocytochrome c (R00029, EC 1.8.2.2). Catalysed by thiosulfate dehydrogenase: B5J99_16165, B5J99_19345.
- (Z)-But-2-ene-1,2,3-tricarboxylate <=> (2S,3R)-3-Hydroxybutane-1,2,3-tricarboxylate. (2S,3R)-3-Hydroxybutane-1,2,3-tricarboxylate <=> (Z)-But-2-ene-1,2,3-tricarboxylate + H2O (R04425, EC 4.2.1.99). Catalysed by aconitate hydratase A / 2-methylisocitrate dehydratase: B5J99_04855.
- Acetaldehyde <=> Acetate. Acetaldehyde + NAD+ + H2O <=> Acetate + NADH + H+ (R00710, EC 1.2.1.3). Catalysed by aldehyde dehydrogenase (NAD+): B5J99_12985, B5J99_13175.
- Acetate <=> Acetyl-CoA. ATP + Acetate + CoA <=> ADP + Acetyl-CoA + Orthophosphate (R00229, EC 6.2.1.13). Catalysed by acetate---CoA ligase (ADP-forming): B5J99_08140.
- Glycolate <=> Glyoxylate. Glycolate + Oxygen <=> Glyoxylate + Hydrogen peroxide (R00475, EC 1.1.3.15). Catalysed by glycolate dehydrogenase FAD-linked subunit: B5J99_06475.
- Glycolate <=> Glyoxylate. Glycolate + Acceptor <=> Glyoxylate + Reduced acceptor (R00476, EC 1.1.99.14). Catalysed by glycolate dehydrogenase FAD-linked subunit: B5J99_06475.
- Glycolate <=> Glyoxylate. Glycolate + NAD+ <=> Glyoxylate + NADH + H+ (R00717, EC 1.1.1.26). Catalysed by glyoxylate reductase: B5J99_15630.
- Fumarate + Acetoacetate <=> 4-Fumarylacetoacetate. Acetoacetate + Fumarate <=> 4-Fumarylacetoacetate + H2O (R01364, EC 3.7.1.2). Catalysed by fumarylacetoacetate (FAA) hydrolase: B5J99_00905, B5J99_08320, B5J99_13900.
- (S)-Malate <=> Glyoxylate. (S)-Malate + CoA <=> Acetyl-CoA + H2O + Glyoxylate (R00472, EC 2.3.3.9). Catalysed by malate synthase: B5J99_00265.
- Pyruvate <=> Phosphoenolpyruvate. ATP + Pyruvate <=> ADP + Phosphoenolpyruvate (R00200, EC 2.7.1.40). Catalysed by pyruvate kinase: B5J99_11020.
- Pyruvate <=> Acetyl-CoA. Pyruvate + CoA + NAD+ <=> Acetyl-CoA + CO2 + NADH + H+ (R00209, EC 1.2.1.104). Catalysed by pyruvate dehydrogenase E1 component subunit alpha: B5J99_12115; pyruvate dehydrogenase E1 component subunit beta: B5J99_12120; pyruvate dehydrogenase E1 component: B5J99_16720; dihydrolipoyl dehydrogenase: B5J99_09755, B5J99_14475, B5J99_17540; pyruvate dehydrogenase E2 component (dihydrolipoyllysine-residue acetyltransferase): B5J99_14460.
- Succinate semialdehyde <=> Succinate. Succinate semialdehyde + NAD+ + H2O <=> Succinate + NADH + H+ (R00713, EC 1.2.1.16). Catalysed by succinate-semialdehyde dehydrogenase / glutarate-semialdehyde dehydrogenase: B5J99_08265, B5J99_09760.
- Succinate semialdehyde <=> Succinate. Succinate semialdehyde + NADP+ + H2O <=> Succinate + NADPH + H+ (R00714, EC 1.2.1.16, 1.2.1.79). Catalysed by succinate-semialdehyde dehydrogenase / glutarate-semialdehyde dehydrogenase: B5J99_08265, B5J99_09760.
- (S)-3-Hydroxybutanoyl-CoA <=> Acetoacetyl-CoA. (S)-3-Hydroxybutanoyl-CoA + NADP+ <=> Acetoacetyl-CoA + NADPH + H+ (R01976, EC 1.1.1.157). Catalysed by 3-hydroxybutyryl-CoA dehydrogenase: B5J99_17255.
- 4-Methylcatechol <=> 3-Methyl-cis,cis-hexadienedioate. 4-Methylcatechol + Oxygen <=> 3-Methyl-cis,cis-hexadienedioate (R05299, EC 1.13.11.1). Catalysed by catechol 1,2-dioxygenase: B5J99_01005.
- 3-Methyl-cis,cis-hexadienedioate <=> 3-Methylmuconolactone (R09229, EC 5.5.1.1). Catalysed by muconate cycloisomerase: B5J99_01015.
- Adipyl-CoA <=> 5-Carboxy-2-pentenoyl-CoA. Adipyl-CoA + FAD <=> 5-Carboxy-2-pentenoyl-CoA + FADH2 (R06943, EC 1.3.99.-). Catalysed by acyl-CoA dehydrogenase: B5J99_14910.
- L-Glutamate <=> L-Glutamine. 2 L-Glutamate + NADP+ <=> L-Glutamine + 2-Oxoglutarate + NADPH + H+ (R00114, EC 1.4.1.13). Catalysed by glutamate synthase (NADPH) large chain: B5J99_04800; glutamate synthase (NADPH) small chain: B5J99_04805.
- L-Glutamate <=> 2-Oxoglutarate. L-Glutamate + NAD+ + H2O <=> 2-Oxoglutarate + Ammonia + NADH + H+ (R00243, EC 1.4.1.2). Catalysed by glutamate dehydrogenase: B5J99_18340.
- 2-Oxoglutarate <=> Succinyl-CoA. 2-Oxoglutarate + CoA + NAD+ <=> Succinyl-CoA + CO2 + NADH + H+ (R08549, EC 1.2.1.105). Catalysed by 2-oxoglutarate dehydrogenase E1 component: B5J99_17530; dihydrolipoyl dehydrogenase: B5J99_09755, B5J99_14475, B5J99_17540; 2-oxoglutarate dehydrogenase E2 component (dihydrolipoamide succinyltransferase): B5J99_17535.
- L-Glutamate <=> L-Glutamyl-tRNA(Glu). tRNA(Glu) + L-Glutamate + ATP <=> L-Glutamyl-tRNA(Glu) + Diphosphate + AMP (R05578, EC 6.1.1.17). Catalysed by glutamyl-tRNA synthetase: B5J99_04865, B5J99_16400.
- 5-Aminolevulinate <=> Porphobilinogen. 2 5-Aminolevulinate <=> Porphobilinogen + 2 H2O (R00036, EC 4.2.1.24). Catalysed by porphobilinogen synthase: B5J99_17605.
- Porphobilinogen <=> Hydroxymethylbilane. 4 Porphobilinogen + H2O <=> Hydroxymethylbilane + 4 Ammonia (R00084, EC 2.5.1.61). Catalysed by hydroxymethylbilane synthase: B5J99_05945.
- Hydroxymethylbilane <=> Uroporphyrinogen III. Hydroxymethylbilane <=> Uroporphyrinogen III + H2O (R03165, EC 4.2.1.75). Catalysed by uroporphyrinogen-III synthase: B5J99_05940.
- Uroporphyrinogen III <=> Precorrin 2. 2 S-Adenosyl-L-methionine + Uroporphyrinogen III <=> 2 S-Adenosyl-L-homocysteine + Precorrin 2 (R03194, EC 2.1.1.107). Catalysed by uroporphyrin-III C-methyltransferase / precorrin-2 dehydrogenase / sirohydrochlorin ferrochelatase: B5J99_15105; uroporphyrin-III C-methyltransferase: B5J99_01155, B5J99_02570.
- Precorrin 2 <=> Sirohydrochlorin. Precorrin 2 + NAD+ <=> Sirohydrochlorin + NADH + H+ (R03947, EC 1.3.1.76). Catalysed by uroporphyrin-III C-methyltransferase / precorrin-2 dehydrogenase / sirohydrochlorin ferrochelatase: B5J99_15105.
- Isocitrate <=> Glyoxylate. Isocitrate <=> Succinate + Glyoxylate (R00479, EC 4.1.3.1). Catalysed by isocitrate/methylisocitrate lyase: B5J99_03060.
- 3-Phospho-D-glycerate <=> 3-Phosphonooxypyruvate. 3-Phospho-D-glycerate + NAD+ <=> 3-Phosphonooxypyruvate + NADH + H+ (R01513, EC 1.1.1.95). Catalysed by D-3-phosphoglycerate dehydrogenase / 2-oxoglutarate reductase: B5J99_10190.
- D-Ribose 5-phosphate <=> 5-Phospho-alpha-D-ribose 1-diphosphate. ATP + D-Ribose 5-phosphate <=> AMP + 5-Phospho-alpha-D-ribose 1-diphosphate (R01049, EC 2.7.6.1). Catalysed by ribose-phosphate pyrophosphokinase: B5J99_04875.
- D-Lysine <=> 6-Amino-2-oxohexanoate. D-Lysine + 2-Oxo acid <=> 6-Amino-2-oxohexanoate + D-Amino acid (R02851, EC 2.6.1.21). Catalysed by D-alanine transaminase: B5J99_00550.
- L-Serine <=> O-Acetyl-L-serine. L-Serine + Acetyl-CoA <=> O-Acetyl-L-serine + CoA (R00586, EC 2.3.1.30). Catalysed by serine O-acetyltransferase: B5J99_12700.
